Fatty acid synthesis in an organism or community that the file does not name
Subsystem of JX_bin_9_pep (JianfengLiu1/Biohydrogen_GEMs_iMeta), a genome-scale metabolic model of an organism or community that the file does not name. It holds 4 reactions and 4 genes.
The model file names no subsystems; reactions are grouped by the subsystem or pathway that their identifiers have in BiGG, VMH, KEGG or MetaCyc, so a group may be only a fragment of its pathway.

1. Fatty acid biosynthesis (n-C14:1) (FASC141ACP)
   Dodecanoyl-ACP (n-C12:0ACP) + 2 H+ + Malonyl-[acyl-carrier protein] + NADPH => Acyl carrier protein + CO2 + H2O + NADP+ + Cis-tetradec-7-enoyl-[acyl-carrier protein] (n-C14:1)  (cytosol)
   Genes: JX_bin_9_GM001299 or (JX_bin_9_GM000620 and JX_bin_9_GM001299)
   MetaNetX MNXR99417

2. B-ketoacyl synthetase (octadecanoate) (KAS13), EC 2.3.1.41
   Acetyl-CoA + 23 H+ + 8 Malonyl CoA + 16 NADPH => 8 CO2 + 9 CoA + 7 H2O + 16 NADP+ + Octadecanoate (n-C18:0)  (cytosol)
   Genes: (JX_bin_9_GM000416 and JX_bin_9_GM000620 and JX_bin_9_GM001299) or (JX_bin_9_GM000416 and JX_bin_9_GM000620 and JX_bin_9_GM000716 and JX_bin_9_GM001299)
   MetaNetX MNXR100911

3. B-ketoacyl synthetase (n-C18:1) (KAS17)
   Acetyl-CoA + 22 H+ + 8 Malonyl CoA + 15 NADPH => 8 CO2 + 9 CoA + 7 H2O + 15 NADP+ + Octadecenoate (n-C18:1)  (cytosol)
   Genes: (JX_bin_9_GM000416 and JX_bin_9_GM000620 and JX_bin_9_GM001299) or (JX_bin_9_GM000416 and JX_bin_9_GM000620 and JX_bin_9_GM000716 and JX_bin_9_GM001299)
   MetaNetX MNXR100915

4. B-ketoacyl synthetase (n-C16:1) (KAS7)
   Acetyl-CoA + 19 H+ + 7 Malonyl CoA + 13 NADPH => 7 CO2 + 8 CoA + 6 H2O + Hexadecenoate (n-C16:1) + 13 NADP+  (cytosol)
   Genes: (JX_bin_9_GM000416 and JX_bin_9_GM000620 and JX_bin_9_GM001299) or (JX_bin_9_GM000416 and JX_bin_9_GM000620 and JX_bin_9_GM000716 and JX_bin_9_GM001299)
   MetaNetX MNXR100923